ecModel_batch_improved (Yeast-Species-GEMs, ec_yHMPu5000034710_Kluyveromyces_dobzhanskii_GEM): Biosynthesis of antibiotics (part 2 of 3)
Organism: an organism that the file does not name
428 reactions and 184 genes.

156. myo-inositol-1-phosphate synthase, EC 5.5.1.4
   D-glucose 6-phosphate → 1D-myo-inositol 1-phosphate  (cytoplasm)
   Genes: A0A0A8L700_9SACH

157. phosphoglucomutase, EC 5.4.2.2
   D-glucose 6-phosphate → D-glucose 1-phosphate  (cytoplasm)
   Genes: A0A0A8LCM3_9SACH

158. phosphoglucomutase (reversible), EC 5.4.2.2
   D-glucose 1-phosphate → D-glucose 6-phosphate  (cytoplasm)
   Genes: A0A0A8LCM3_9SACH

159. glucose-6-phosphate isomerase (No1)
   D-glucose 6-phosphate + 2.7778e-07 prot_A0A0A8L8B4 → D-fructose 6-phosphate  (cytoplasm)
   Genes: A0A0A8L8B4_9SACH

160. mannose-6-phosphate isomerase (reversible) (No1)
   D-fructose 6-phosphate + 1.9701e-06 prot_A0A0A8L6Y3 → D-mannose 6-phosphate  (cytoplasm)
   Genes: A0A0A8L6Y3_9SACH

161. mannose-6-phosphate isomerase (No1)
   D-mannose 6-phosphate + 1.3889e-05 prot_A0A0A8L6Y3 → D-fructose 6-phosphate  (cytoplasm)
   Genes: A0A0A8L6Y3_9SACH

162. transaldolase (reversible) (No1)
   D-erythrose 4-phosphate + D-fructose 6-phosphate + 1.213e-05 prot_A0A0A8L603 → glyceraldehyde 3-phosphate + sedoheptulose 7-phosphate  (cytoplasm)
   Genes: A0A0A8L603_9SACH

163. fructose-bisphosphate aldolase (reversible) (No1)
   dihydroxyacetone phosphate + glyceraldehyde 3-phosphate + 0.13889 prot_A0A0A8L633 → D-fructose 1,6-bisphosphate  (cytoplasm)
   Genes: A0A0A8L633_9SACH

164. fructose-bisphosphate aldolase (No1)
   D-fructose 1,6-bisphosphate + 4.3066e-06 prot_A0A0A8L633 → dihydroxyacetone phosphate + glyceraldehyde 3-phosphate  (cytoplasm)
   Genes: A0A0A8L633_9SACH

165. triose-phosphate isomerase (No1)
   dihydroxyacetone phosphate + 5.5556e-07 prot_A0A0A8LD68 → glyceraldehyde 3-phosphate  (cytoplasm)
   Genes: A0A0A8LD68_9SACH

166. transketolase 1 (reversible) (No1)
   glyceraldehyde 3-phosphate + sedoheptulose 7-phosphate + 2.851e-06 prot_A0A0A8L2H4 → D-xylulose 5-phosphate + ribose-5-phosphate  (cytoplasm)
   Genes: A0A0A8L2H4_9SACH

167. transketolase 1 (No1)
   D-xylulose 5-phosphate + ribose-5-phosphate + 2.851e-06 prot_A0A0A8L2H4 → glyceraldehyde 3-phosphate + sedoheptulose 7-phosphate  (cytoplasm)
   Genes: A0A0A8L2H4_9SACH

168. transketolase 2 (reversible) (No1)
   D-fructose 6-phosphate + glyceraldehyde 3-phosphate + 2.851e-06 prot_A0A0A8L2H4 → D-erythrose 4-phosphate + D-xylulose 5-phosphate  (cytoplasm)
   Genes: A0A0A8L2H4_9SACH

169. sedoheptulose 1,7-bisphosphate D-glyceraldehyde-3-phosphate-lyase (reversible) (No1)
   D-erythrose 4-phosphate + dihydroxyacetone phosphate + 0.13889 prot_A0A0A8L633 → sedoheptulose 1,7-bisphosphate  (cytoplasm)
   Genes: A0A0A8L633_9SACH

170. sedoheptulose bisphosphatase, EC 3.1.3.37
   sedoheptulose 1,7-bisphosphate → phosphate + sedoheptulose 7-phosphate  (cytoplasm)
   Genes: A0A0A8L9J1_9SACH

171. phosphofructokinase (s7p) (arm)
   ATP + sedoheptulose 7-phosphate → pmet_r_0887  (cytoplasm)
   Genes: A0A0A8LB58_9SACH or A0A0A8LBX4_9SACH

172. phosphofructokinase (s7p) (No1)
   7.7809e-07 prot_A0A0A8LB58 + pmet_r_0887 → ADP + H+ + sedoheptulose 1,7-bisphosphate  (cytoplasm)
   Genes: A0A0A8LB58_9SACH

173. sedoheptulose 1,7-bisphosphate D-glyceraldehyde-3-phosphate-lyase (No1)
   sedoheptulose 1,7-bisphosphate + 0.092593 prot_A0A0A8L633 → D-erythrose 4-phosphate + dihydroxyacetone phosphate  (cytoplasm)
   Genes: A0A0A8L633_9SACH

174. D-fructose 1-phosphate D-glyceraldehyde-3-phosphate-lyase (reversible) (No1)
   D-glyceraldehyde + dihydroxyacetone phosphate + 0.13889 prot_A0A0A8L633 → D-fructose 1-phosphate  (cytoplasm)
   Genes: A0A0A8L633_9SACH

175. D-fructose 1-phosphate D-glyceraldehyde-3-phosphate-lyase (No1)
   D-fructose 1-phosphate + 4.5687e-05 prot_A0A0A8L633 → D-glyceraldehyde + dihydroxyacetone phosphate  (cytoplasm)
   Genes: A0A0A8L633_9SACH

176. phosphofructokinase (s7p) (No2)
   7.7809e-07 prot_A0A0A8LBX4 + pmet_r_0887 → ADP + H+ + sedoheptulose 1,7-bisphosphate  (cytoplasm)
   Genes: A0A0A8LBX4_9SACH

177. ribulose 5-phosphate 3-epimerase (reversible) (No1)
   D-xylulose 5-phosphate + 2.1368e-07 prot_A0A0A8L9J5 → D-ribulose 5-phosphate  (cytoplasm)
   Genes: A0A0A8L9J5_9SACH

178. ribulose 5-phosphate 3-epimerase (No1)
   D-ribulose 5-phosphate + 2.1368e-07 prot_A0A0A8L9J5 → D-xylulose 5-phosphate  (cytoplasm)
   Genes: A0A0A8L9J5_9SACH

179. triose-phosphate isomerase (reversible) (No1)
   glyceraldehyde 3-phosphate + 1.6633e-08 prot_A0A0A8LD68 → dihydroxyacetone phosphate  (cytoplasm)
   Genes: A0A0A8LD68_9SACH

180. phosphopentomutase (reversible), EC 5.4.2.2, 5.4.2.7
   ribose-5-phosphate → alpha-D-ribose 1-phosphate(2-)  (cytoplasm)
   Genes: A0A0A8LCM3_9SACH or A0A0A8L5H9_9SACH

181. phosphopentomutase, EC 5.4.2.2, 5.4.2.7
   alpha-D-ribose 1-phosphate(2-) → ribose-5-phosphate  (cytoplasm)
   Genes: A0A0A8LCM3_9SACH or A0A0A8L5H9_9SACH

182. ribose-5-phosphate isomerase (reversible), EC 5.3.1.6
   ribose-5-phosphate → D-ribulose 5-phosphate  (cytoplasm)
   Genes: A0A0A8LB81_9SACH

183. phosphomannomutase (reversible) (No1)
   D-mannose 6-phosphate + 2.775e-05 prot_A0A0A8L3R8 → D-mannose 1-phosphate  (cytoplasm)
   Genes: A0A0A8L3R8_9SACH

184. phosphomannomutase (No1)
   D-mannose 1-phosphate + 6.3131e-05 prot_A0A0A8L3R8 → D-mannose 6-phosphate  (cytoplasm)
   Genes: A0A0A8L3R8_9SACH

185. UTP-glucose-1-phosphate uridylyltransferase (No1)
   D-glucose 1-phosphate + H+ + UTP + 6.9444e-06 prot_A0A0A8LDL4 → diphosphate + UDP-D-glucose  (cytoplasm)
   Genes: A0A0A8LDL4_9SACH

186. UDPglucose 4-epimerase, EC 5.1.3.2, 5.1.3.3
   UDP-D-glucose → UDP-D-galactose  (cytoplasm)
   Genes: A0A0A8LBX1_9SACH

187. UDPglucose 4-epimerase (reversible), EC 5.1.3.2, 5.1.3.3
   UDP-D-galactose → UDP-D-glucose  (cytoplasm)
   Genes: A0A0A8LBX1_9SACH

188. UTP-glucose-1-phosphate uridylyltransferase (reversible) (No1)
   diphosphate + UDP-D-glucose + 4.3745e-05 prot_A0A0A8LDL4 → D-glucose 1-phosphate + H+ + UTP  (cytoplasm)
   Genes: A0A0A8LDL4_9SACH

189. UDP-N-acetylglucosamine diphosphorylase, EC 2.7.7.23
   H+ + N-acetyl-alpha-D-glucosamine 1-phosphate + UTP → diphosphate + UDP-N-acetyl-alpha-D-glucosamine  (cytoplasm)
   Genes: A0A0A8L7F6_9SACH

190. UDP-N-acetylglucosamine diphosphorylase (reversible), EC 2.7.7.23
   diphosphate + UDP-N-acetyl-alpha-D-glucosamine → H+ + N-acetyl-alpha-D-glucosamine 1-phosphate + UTP  (cytoplasm)
   Genes: A0A0A8L7F6_9SACH

191. phosphoacetylglucosamine mutase (reversible) (No1)
   N-acetyl-alpha-D-glucosamine 1-phosphate + 9.4482e-05 prot_A0A0A8L5F2 → N-acetyl-D-glucosamine 6-phosphate  (cytoplasm)
   Genes: A0A0A8L5F2_9SACH

192. phosphoacetylglucosamine mutase (No1)
   N-acetyl-D-glucosamine 6-phosphate + 9.4482e-05 prot_A0A0A8L5F2 → N-acetyl-alpha-D-glucosamine 1-phosphate  (cytoplasm)
   Genes: A0A0A8L5F2_9SACH

193. mevalonate kinase (UTP) (No1)
   (R)-mevalonate + UTP + 1.2684e-05 prot_A0A0A8L4J9 → (R)-5-phosphomevalonic acid + H+ + UDP  (cytoplasm)
   Genes: A0A0A8L4J9_9SACH

194. phosphofructokinase (No2)
   pmet_r_0886 + 7.7809e-07 prot_A0A0A8LBX4 → ADP + D-fructose 1,6-bisphosphate + H+  (cytoplasm)
   Genes: A0A0A8LBX4_9SACH

195. phosphoglycerate mutase (reversible) (No2)
   5.2411e-07 prot_A0A0A8L780 + pmet_r_0893_REV → 3-phosphonato-D-glycerate(3-)  (cytoplasm)
   Genes: A0A0A8L780_9SACH

196. malate dehydrogenase, cytoplasmic (reversible), EC 1.1.1.37
   H+ + NADH + oxaloacetate → (S)-malate + NAD  (cytoplasm)
   Genes: A0A0A8L6J8_9SACH

197. malate dehydrogenase, cytoplasmic, EC 1.1.1.37
   (S)-malate + NAD → H+ + NADH + oxaloacetate  (cytoplasm)
   Genes: A0A0A8L6J8_9SACH

198. fumarase, cytoplasmic (reversible), EC 4.2.1.2
   (S)-malate → fumarate + H2O  (cytoplasm)
   Genes: A0A0A8L308_9SACH

199. fumarase, cytoplasmic, EC 4.2.1.2
   fumarate + H2O → (S)-malate  (cytoplasm)
   Genes: A0A0A8L308_9SACH

200. argininosuccinate lyase (reversible), EC 4.3.2.1
   fumarate + L-arginine → (N(omega)-L-arginino)succinic acid  (cytoplasm)
   Genes: A0A0A8L0W7_9SACH or A0A0A8KYZ9_9SACH

201. argininosuccinate lyase, EC 4.3.2.1
   (N(omega)-L-arginino)succinic acid → fumarate + L-arginine  (cytoplasm)
   Genes: A0A0A8L0W7_9SACH or A0A0A8KYZ9_9SACH

202. adenylosuccinate lyase (reversible) (No1)
   AMP + fumarate + 0.00015964 prot_A0A0A8LCU6 → adenylo-succinate  (cytoplasm)
   Genes: A0A0A8LCU6_9SACH

203. adenylosuccinate lyase (No1)
   adenylo-succinate + 0.00015964 prot_A0A0A8LCU6 → AMP + fumarate  (cytoplasm)
   Genes: A0A0A8LCU6_9SACH

204. arginase (No1)
   H2O + L-arginine + 5.1728e-07 prot_A0A0A8LAL4 → ornithine + urea  (cytoplasm)
   Genes: A0A0A8LAL4_9SACH

205. ornithine carbamoyltransferase, EC 2.1.3.3
   carbamoyl phosphate + ornithine → H+ + L-citrulline + phosphate  (cytoplasm)
   Genes: A0A0A8LD30_9SACH

206. argininosuccinate synthase, EC 6.3.4.5
   ATP + L-aspartate + L-citrulline → (N(omega)-L-arginino)succinic acid + AMP + diphosphate + H+  (cytoplasm)
   Genes: A0A0A8L1U7_9SACH

207. argininosuccinate synthase (reversible), EC 6.3.4.5
   (N(omega)-L-arginino)succinic acid + AMP + diphosphate + H+ → ATP + L-aspartate + L-citrulline  (cytoplasm)
   Genes: A0A0A8L1U7_9SACH

208. phosphoribosyl amino imidazolesuccinocarbozamide synthetase, EC 6.3.2.6
   ATP + L-aspartate + phosphoribosyl-carboxy-aminoimidazole → 5'-phosphoribosyl-4-(N-succinocarboxamide)-5-aminoimidazole + ADP + H+ + phosphate  (cytoplasm)
   Genes: A0A0A8L3Z9_9SACH

209. adenylosuccinate lyase (AICAR) (No1)
   5'-phosphoribosyl-4-(N-succinocarboxamide)-5-aminoimidazole + 0.00015964 prot_A0A0A8LCU6 → AICAR + fumarate  (cytoplasm)
   Genes: A0A0A8LCU6_9SACH

210. phosphoribosylaminoimidazolecarboxamide formyltransferase, EC 2.1.2.3, 3.5.4.10
   10-formyl-THF + AICAR → phosphoribosyl-formamido-carboxamide + THF  (cytoplasm)
   Genes: A0A0A8LD31_9SACH

211. aspartate kinase (No1)
   ATP + L-aspartate + 1.2237e-06 prot_A0A0A8LDV9 → 4-phospho-L-aspartate + ADP  (cytoplasm)
   Genes: A0A0A8LDV9_9SACH

212. aspartate-semialdehyde dehydrogenase, EC 1.2.1.11
   4-phospho-L-aspartate + H+ + NADPH → L-aspartate 4-semialdehyde + NADP(+) + phosphate  (cytoplasm)
   Genes: A0A0A8L517_9SACH

213. homoserine dehydrogenase (NADH) (No1)
   H+ + L-aspartate 4-semialdehyde + NADH + 1.2302e-05 prot_A0A0A8L236 → L-homoserine + NAD  (cytoplasm)
   Genes: A0A0A8L236_9SACH

214. homoserine dehydrogenase (NADP) (No1)
   H+ + L-aspartate 4-semialdehyde + NADPH + 1.2302e-05 prot_A0A0A8L236 → L-homoserine + NADP(+)  (cytoplasm)
   Genes: A0A0A8L236_9SACH

215. ornithine decarboxylase, EC 4.1.1.17
   H+ + ornithine → CO2 + putrescine  (cytoplasm)
   Genes: A0A0A8L1L6_9SACH

216. aspartate transaminase (No2)
   pmet_r_0216 + 8.6266e-07 prot_A0A0A8LCR1 → L-glutamate + oxaloacetate  (cytoplasm)
   Genes: A0A0A8LCR1_9SACH

217. aspartate transaminase (reversible) (No2)
   4.8393e-07 prot_A0A0A8LCR1 + pmet_r_0216_REV → 2-oxoglutarate + L-aspartate  (cytoplasm)
   Genes: A0A0A8LCR1_9SACH

218. phosphoserine phosphatase (L-serine), EC 3.1.3.3
   3-phospho-serine + H2O → L-serine + phosphate  (cytoplasm)
   Genes: A0A0A8L9N1_9SACH

219. phosphoribosylpyrophosphate amidotransferase (No1)
   H2O + L-glutamine + PRPP + 0.00023148 prot_A0A0A8L1F3 → 5-phosphoribosylamine + diphosphate + L-glutamate  (cytoplasm)
   Genes: A0A0A8L1F3_9SACH

220. S-adenosyl-methionine delta-24-sterol-c-methyltransferase (No1)
   S-adenosyl-L-methionine + zymosterol + 0.025253 prot_A0A0A8L0K4 → fecosterol + H+ + S-adenosyl-L-homocysteine  (cytoplasm)
   Genes: A0A0A8L0K4_9SACH

221. C-8 sterol isomerase, EC 5.-.-.-
   fecosterol → episterol  (cytoplasm)
   Genes: A0A0A8LBK9_9SACH

222. C-5 sterol desaturase, EC 1.14.19.20
   episterol + H+ + NADPH + oxygen → ergosta-5,7,24(28)-trien-3beta-ol + 2 H2O + NADP(+)  (cytoplasm)
   Genes: A0A0A8LA42_9SACH

223. C-22 sterol desaturase (NADP), EC 1.14.19.41
   ergosta-5,7,24(28)-trien-3beta-ol + H+ + NADPH + oxygen → ergosta-5,7,22,24(28)-tetraen-3beta-ol + 2 H2O + NADP(+)  (cytoplasm)
   Genes: A0A0A8L6C5_9SACH

224. isopentenyl-diphosphate D-isomerase, EC 5.3.3.2
   isopentenyl diphosphate → prenyl diphosphate(3-)  (cytoplasm)
   Genes: A0A0A8LAM1_9SACH

225. isopentenyl-diphosphate D-isomerase (reversible), EC 5.3.3.2
   prenyl diphosphate(3-) → isopentenyl diphosphate  (cytoplasm)
   Genes: A0A0A8LAM1_9SACH

226. mevalonate kinase (ctp) (No1)
   (R)-mevalonate + CTP + 1.2684e-05 prot_A0A0A8L4J9 → (R)-5-phosphomevalonic acid + CDP + H+  (cytoplasm)
   Genes: A0A0A8L4J9_9SACH

227. nucleoside diphosphate kinase (No1)
   ATP + CDP + 1.3323e-07 prot_A0A0A8L5X7 → ADP + CTP  (cytoplasm)
   Genes: A0A0A8L5X7_9SACH

228. mevalonate kinase (gtp) (No1)
   (R)-mevalonate + GTP + 1.2684e-05 prot_A0A0A8L4J9 → (R)-5-phosphomevalonic acid + GDP + H+  (cytoplasm)
   Genes: A0A0A8L4J9_9SACH

229. acetyl-CoA synthetase (No2)
   pmet_r_0112 + 4.1708e-06 prot_A0A0A8L7A8 → acetyl-CoA + AMP + diphosphate  (cytoplasm)
   Genes: A0A0A8L7A8_9SACH

230. L-aminoadipate-semialdehyde dehydrogenase (NADPH), EC 1.2.1.31, 1.2.1.95, 2.7.8.7
   ATP + H+ + L-2-aminoadipate + NADPH → AMP + diphosphate + L-allysine + NADP(+)  (cytoplasm)
   Genes: A0A0A8L2M4_9SACH and A0A0A8L691_9SACH

231. mitochondrial alcohol dehydrogenase, EC 1.1.1.1
   acetaldehyde + H+ + NADH → ethanol + NAD  (mitochondrion)
   Genes: A0A0A8LDF2_9SACH or A0A0A8LDF2_9SACH or A0A0A8LCQ6_9SACH or A0A0A8LDF2_9SACH

232. aldehyde dehydrogenase (2-methylbutanol, NAD), EC 1.1.1.1
   2-methylbutanal + H+ + NADH → 2-methylbutanol + NAD  (mitochondrion)
   Genes: A0A0A8LDF2_9SACH or A0A0A8LDF2_9SACH or A0A0A8LCQ6_9SACH or A0A0A8LDF2_9SACH

233. aldehyde dehydrogenase (2-phenylethanol, NAD), EC 1.1.1.1
   H+ + NADH + phenylacetaldehyde → 2-phenylethanol + NAD  (mitochondrion)
   Genes: A0A0A8LDF2_9SACH or A0A0A8LDF2_9SACH or A0A0A8LCQ6_9SACH or A0A0A8LDF2_9SACH

234. aldehyde dehydrogenase (2-phenylethanol, NADP), EC 1.1.1.2
   H+ + NADPH + phenylacetaldehyde → 2-phenylethanol + NADP(+)  (cytoplasm)
   Genes: A0A0A8LA43_9SACH

235. aldehyde dehydrogenase (acetylaldehyde, NAD), EC 1.2.1.5
   acetaldehyde + H2O + NAD → acetate + 2 H+ + NADH  (mitochondrion)
   Genes: A0A0A8L867_9SACH or A0A0A8L498_9SACH or A0A0A8L7U3_9SACH

236. acetyl-CoA synthetase (arm)
   acetate + ATP + CoA → pmet_r_0113  (mitochondrion)
   Genes: A0A0A8L845_9SACH or A0A0A8L7A8_9SACH

237. acetyl-CoA synthetase (No1)
   4.1708e-06 prot_A0A0A8L845 [cytoplasm] + pmet_r_0113 [mitochondrion] → acetyl-CoA [mitochondrion] + AMP [mitochondrion] + diphosphate [mitochondrion]
   Genes: A0A0A8L845_9SACH

238. acetyl-CoA C-acetyltransferase, EC 2.3.1.9
   2 acetyl-CoA → acetoacetyl-CoA + CoA  (mitochondrion)
   Genes: A0A0A8L6J9_9SACH

239. acetyl-CoA C-acetyltransferase (reversible), EC 2.3.1.9
   acetoacetyl-CoA + CoA → 2 acetyl-CoA  (mitochondrion)
   Genes: A0A0A8L6J9_9SACH

240. citrate synthase, EC 2.3.3.1
   acetyl-CoA + H2O + oxaloacetate → citrate + CoA + H+  (mitochondrion)
   Genes: A0A0A8L982_9SACH or A0A0A8L338_9SACH

241. citrate to cis-aconitate(3-) (arm)
   citrate → pmet_r_0302  (mitochondrion)
   Genes: A0A0A8L506_9SACH or A0A0A8L3X5_9SACH

242. citrate to cis-aconitate(3-) (No1)
   1.382e-10 prot_A0A0A8L506 [cytoplasm] + pmet_r_0302 [mitochondrion] → cis-aconitate [mitochondrion] + H2O [mitochondrion]
   Genes: A0A0A8L506_9SACH

243. cis-aconitate(3-) to isocitrate (arm)
   cis-aconitate + H2O → pmet_r_0280  (mitochondrion)
   Genes: A0A0A8L506_9SACH or A0A0A8L3X5_9SACH

244. cis-aconitate(3-) to isocitrate (No1)
   pmet_r_0280 [mitochondrion] + 1.382e-10 prot_A0A0A8L506 [cytoplasm] → isocitrate [mitochondrion]
   Genes: A0A0A8L506_9SACH

245. isocitrate dehydrogenase (NAD+), EC 1.1.1.41
   isocitrate + NAD → 2-oxoglutarate + CO2 + NADH  (mitochondrion)
   Genes: A0A0A8LBA4_9SACH and A0A0A8L7Q3_9SACH

246. homocitrate synthase, EC 2.3.3.14
   2-oxoglutarate + acetyl-CoA + H2O → CoA + H+ + homocitrate  (mitochondrion)
   Genes: A0A0A8LBH2_9SACH or A0A0A8LBH2_9SACH

247. 2-methylcitrate dehydratase (No1)
   homocitrate [mitochondrion] + 0.00011111 prot_A0A0A8L0H2 [cytoplasm] → but-1-ene-1,2,4-tricarboxylic acid [mitochondrion] + H2O [mitochondrion]
   Genes: A0A0A8L0H2_9SACH

248. homoacontinate hydratase (arm)
   but-1-ene-1,2,4-tricarboxylic acid + H2O → pmet_r_0542  (mitochondrion)
   Genes: A0A0A8L506_9SACH or A0A0A8L0H2_9SACH or A0A0A8L3X5_9SACH

249. homoacontinate hydratase (No1)
   0.00037037 prot_A0A0A8L506 [cytoplasm] + pmet_r_0542 [mitochondrion] → homoisocitrate [mitochondrion]
   Genes: A0A0A8L506_9SACH

250. homoisocitrate dehydrogenase, EC 1.1.1.87
   homoisocitrate + NAD → 2-oxoadipic acid + CO2 + H+ + NADH  (mitochondrion)
   Genes: A0A0A8L8Q1_9SACH

251. homoacontinate hydratase (reversible) (arm)
   homoisocitrate → pmet_r_0542_REV  (mitochondrion)
   Genes: A0A0A8L506_9SACH or A0A0A8L0H2_9SACH or A0A0A8L3X5_9SACH

252. homoacontinate hydratase (reversible) (No1)
   1.382e-10 prot_A0A0A8L506 [cytoplasm] + pmet_r_0542_REV [mitochondrion] → but-1-ene-1,2,4-tricarboxylic acid [mitochondrion] + H2O [mitochondrion]
   Genes: A0A0A8L506_9SACH

253. 2-methylcitrate dehydratase (reversible) (No1)
   but-1-ene-1,2,4-tricarboxylic acid [mitochondrion] + H2O [mitochondrion] + 0.00011111 prot_A0A0A8L0H2 [cytoplasm] → homocitrate [mitochondrion]
   Genes: A0A0A8L0H2_9SACH

254. homoacontinate hydratase (reversible) (No2)
   0.00011111 prot_A0A0A8L0H2 [cytoplasm] + pmet_r_0542_REV [mitochondrion] → but-1-ene-1,2,4-tricarboxylic acid [mitochondrion] + H2O [mitochondrion]
   Genes: A0A0A8L0H2_9SACH

255. homoacontinate hydratase (reversible) (No3)
   1.382e-10 prot_A0A0A8L3X5 [cytoplasm] + pmet_r_0542_REV [mitochondrion] → but-1-ene-1,2,4-tricarboxylic acid [mitochondrion] + H2O [mitochondrion]
   Genes: A0A0A8L3X5_9SACH

256. homoacontinate hydratase (No2)
   0.00011111 prot_A0A0A8L0H2 [cytoplasm] + pmet_r_0542 [mitochondrion] → homoisocitrate [mitochondrion]
   Genes: A0A0A8L0H2_9SACH

257. homoacontinate hydratase (No3)
   0.00037037 prot_A0A0A8L3X5 [cytoplasm] + pmet_r_0542 [mitochondrion] → homoisocitrate [mitochondrion]
   Genes: A0A0A8L3X5_9SACH

258. isoleucine transaminase (No1)
   2-oxoglutarate [mitochondrion] + L-isoleucine [mitochondrion] + 2.584e-07 prot_A0A0A8L135 [cytoplasm] → (S)-3-methyl-2-oxopentanoate [mitochondrion] + L-glutamate [mitochondrion]
   Genes: A0A0A8L135_9SACH

259. isoleucine transaminase (reversible) (No1)
   (S)-3-methyl-2-oxopentanoate [mitochondrion] + L-glutamate [mitochondrion] + 2.584e-07 prot_A0A0A8L135 [cytoplasm] → 2-oxoglutarate [mitochondrion] + L-isoleucine [mitochondrion]
   Genes: A0A0A8L135_9SACH

260. L-erythro-4-hydroxyglutamate:2-oxoglutarate aminotransferase (No1)
   2-oxoglutarate [mitochondrion] + erythro-4-hydroxy-L-glutamic acid [mitochondrion] + 8.6266e-07 prot_A0A0A8LCR1 [cytoplasm] → 4-hydroxy-2-oxoglutarate [mitochondrion] + L-glutamate [mitochondrion]
   Genes: A0A0A8LCR1_9SACH

261. acteylornithine transaminase, EC 2.6.1.11
   2-acetamido-5-oxopentanoate + L-glutamate → 2-oxoglutarate + N(2)-acetyl-L-ornithine  (mitochondrion)
   Genes: A0A0A8LA35_9SACH

262. leucine transaminase (No1)
   2-oxoglutarate [mitochondrion] + L-leucine [mitochondrion] + 3.0933e-07 prot_A0A0A8L135 [cytoplasm] → 4-methyl-2-oxopentanoate [mitochondrion] + L-glutamate [mitochondrion]
   Genes: A0A0A8L135_9SACH

263. leucine transaminase (reversible) (No1)
   4-methyl-2-oxopentanoate [mitochondrion] + L-glutamate [mitochondrion] + 2.584e-07 prot_A0A0A8L135 [cytoplasm] → 2-oxoglutarate [mitochondrion] + L-leucine [mitochondrion]
   Genes: A0A0A8L135_9SACH

264. oxoglutarate dehydrogenase (lipoamide) (No1)
   2-oxoglutarate [mitochondrion] + H+ [mitochondrion] + lipoamide [mitochondrion] + 4.2801e-07 prot_A0A0A8L4J6 [cytoplasm] + 4.2801e-07 prot_A0A0A8L705 [cytoplasm] + 4.2801e-07 prot_A0A0A8LBC2 [cytoplasm] → CO2 [mitochondrion] + S(8)-succinyldihydrolipoamide [mitochondrion]
   Genes: A0A0A8L705_9SACH and A0A0A8L4J6_9SACH and A0A0A8LBC2_9SACH

265. oxoglutarate dehydrogenase (dihydrolipoamide S-succinyltransferase) (No1)
   CoA [mitochondrion] + S(8)-succinyldihydrolipoamide [mitochondrion] + 3.0899e-07 prot_A0A0A8L4J6 [cytoplasm] + 3.0899e-07 prot_A0A0A8L705 [cytoplasm] + 3.0899e-07 prot_A0A0A8LBC2 [cytoplasm] → dihydrolipoamide [mitochondrion] + succinyl-CoA [mitochondrion]
   Genes: A0A0A8L705_9SACH and A0A0A8L4J6_9SACH and A0A0A8LBC2_9SACH

266. glycine-cleavage complex (lipoamide) (arm)
   dihydrolipoamide + NAD → pmet_r_0505  (mitochondrion)
   Genes: (A0A0A8L8C1_9SACH and A0A0A8L2H2_9SACH and A0A0A8L4J6_9SACH and A0A0A8L6L8_9SACH) or (A0A0A8L705_9SACH and A0A0A8L4J6_9SACH and A0A0A8LBC2_9SACH)

267. glycine-cleavage complex (lipoamide) (No1)
   3.0899e-07 prot_A0A0A8L2H2 [cytoplasm] + 3.0899e-07 prot_A0A0A8L4J6 [cytoplasm] + 3.0899e-07 prot_A0A0A8L6L8 [cytoplasm] + 3.0899e-07 prot_A0A0A8L8C1 [cytoplasm] + pmet_r_0505 [mitochondrion] → H+ [mitochondrion] + lipoamide [mitochondrion] + NADH [mitochondrion]
   Genes: A0A0A8L8C1_9SACH and A0A0A8L2H2_9SACH and A0A0A8L4J6_9SACH and A0A0A8L6L8_9SACH

268. glycine-cleavage complex (lipoamide) (No1)
   H+ [mitochondrion] + L-glycine [mitochondrion] + lipoamide [mitochondrion] + 4.2801e-07 prot_A0A0A8L2H2 [cytoplasm] + 4.2801e-07 prot_A0A0A8L4J6 [cytoplasm] + 4.2801e-07 prot_A0A0A8L6L8 [cytoplasm] + 4.2801e-07 prot_A0A0A8L8C1 [cytoplasm] → CO2 [mitochondrion] + S(8)-aminomethyldihydrolipoamide [mitochondrion]
   Genes: A0A0A8L8C1_9SACH and A0A0A8L2H2_9SACH and A0A0A8L4J6_9SACH and A0A0A8L6L8_9SACH

269. glycine-cleavage system (lipoamide) (No1)
   S(8)-aminomethyldihydrolipoamide [mitochondrion] + THF [mitochondrion] + 3.0899e-07 prot_A0A0A8L2H2 [cytoplasm] + 3.0899e-07 prot_A0A0A8L4J6 [cytoplasm] + 3.0899e-07 prot_A0A0A8L6L8 [cytoplasm] + 3.0899e-07 prot_A0A0A8L8C1 [cytoplasm] → 5,10-methylenetetrahydrofolate [mitochondrion] + ammonium [mitochondrion] + dihydrolipoamide [mitochondrion]
   Genes: A0A0A8L8C1_9SACH and A0A0A8L2H2_9SACH and A0A0A8L4J6_9SACH and A0A0A8L6L8_9SACH

270. glycine hydroxymethyltransferase (reversible) (arm)
   5,10-methylenetetrahydrofolate + H2O + L-glycine → pmet_r_0503_REV  (mitochondrion)
   Genes: A0A0A8LAT4_9SACH or A0A0A8LC16_9SACH

271. glycine hydroxymethyltransferase (reversible) (No1)
   1.7581e-05 prot_A0A0A8LAT4 [cytoplasm] + pmet_r_0503_REV [mitochondrion] → L-serine [mitochondrion] + THF [mitochondrion]
   Genes: A0A0A8LAT4_9SACH

272. glycine hydroxymethyltransferase (arm)
   L-serine + THF → pmet_r_0503  (mitochondrion)
   Genes: A0A0A8LAT4_9SACH or A0A0A8LC16_9SACH

273. glycine hydroxymethyltransferase (No1)
   1.8519e-05 prot_A0A0A8LAT4 [cytoplasm] + pmet_r_0503 [mitochondrion] → 5,10-methylenetetrahydrofolate [mitochondrion] + H2O [mitochondrion] + L-glycine [mitochondrion]
   Genes: A0A0A8LAT4_9SACH

274. glycine cleavage system (No1)
   L-glycine [mitochondrion] + NAD [mitochondrion] + THF [mitochondrion] + 3.0899e-07 prot_A0A0A8L2H2 [cytoplasm] + 3.0899e-07 prot_A0A0A8L4J6 [cytoplasm] + 3.0899e-07 prot_A0A0A8L6L8 [cytoplasm] + 3.0899e-07 prot_A0A0A8L8C1 [cytoplasm] → 5,10-methylenetetrahydrofolate [mitochondrion] + ammonium [mitochondrion] + CO2 [mitochondrion] + NADH [mitochondrion]
   Genes: A0A0A8L8C1_9SACH and A0A0A8L2H2_9SACH and A0A0A8L4J6_9SACH and A0A0A8L6L8_9SACH

275. glycine-cleavage complex (lipoylprotein) (No1)
   H+ [mitochondrion] + L-glycine [mitochondrion] + lipoylprotein [mitochondrion] + 3.0899e-07 prot_A0A0A8L2H2 [cytoplasm] + 3.0899e-07 prot_A0A0A8L4J6 [cytoplasm] + 3.0899e-07 prot_A0A0A8L6L8 [cytoplasm] + 3.0899e-07 prot_A0A0A8L8C1 [cytoplasm] → CO2 [mitochondrion] + S(8)-aminomethyldihydrolipoylprotein [mitochondrion]
   Genes: A0A0A8L8C1_9SACH and A0A0A8L2H2_9SACH and A0A0A8L4J6_9SACH and A0A0A8L6L8_9SACH

276. glycine-cleavage complex (lipoylprotein) (No1)
   S(8)-aminomethyldihydrolipoylprotein [mitochondrion] + THF [mitochondrion] + 3.0899e-07 prot_A0A0A8L2H2 [cytoplasm] + 3.0899e-07 prot_A0A0A8L4J6 [cytoplasm] + 3.0899e-07 prot_A0A0A8L6L8 [cytoplasm] + 3.0899e-07 prot_A0A0A8L8C1 [cytoplasm] → 5,10-methylenetetrahydrofolate [mitochondrion] + ammonium [mitochondrion] + dihydrolipoylprotein [mitochondrion]
   Genes: A0A0A8L8C1_9SACH and A0A0A8L2H2_9SACH and A0A0A8L4J6_9SACH and A0A0A8L6L8_9SACH

277. glycine-cleavage complex (lipoylprotein) (No1)
   dihydrolipoylprotein [mitochondrion] + NAD [mitochondrion] + 3.0899e-07 prot_A0A0A8L2H2 [cytoplasm] + 3.0899e-07 prot_A0A0A8L4J6 [cytoplasm] + 3.0899e-07 prot_A0A0A8L6L8 [cytoplasm] + 3.0899e-07 prot_A0A0A8L8C1 [cytoplasm] → H+ [mitochondrion] + lipoylprotein [mitochondrion] + NADH [mitochondrion]
   Genes: A0A0A8L8C1_9SACH and A0A0A8L2H2_9SACH and A0A0A8L4J6_9SACH and A0A0A8L6L8_9SACH

278. glycine hydroxymethyltransferase (No2)
   1.8519e-05 prot_A0A0A8LC16 [cytoplasm] + pmet_r_0503 [mitochondrion] → 5,10-methylenetetrahydrofolate [mitochondrion] + H2O [mitochondrion] + L-glycine [mitochondrion]
   Genes: A0A0A8LC16_9SACH

279. glycine hydroxymethyltransferase (reversible) (No2)
   1.7581e-05 prot_A0A0A8LC16 [cytoplasm] + pmet_r_0503_REV [mitochondrion] → L-serine [mitochondrion] + THF [mitochondrion]
   Genes: A0A0A8LC16_9SACH

280. glycine-cleavage complex (lipoamide) (No2)
   3.0899e-07 prot_A0A0A8L4J6 [cytoplasm] + pmet_r_0505 [mitochondrion] + 3.0899e-07 prot_A0A0A8L705 [cytoplasm] + 3.0899e-07 prot_A0A0A8LBC2 [cytoplasm] → H+ [mitochondrion] + lipoamide [mitochondrion] + NADH [mitochondrion]
   Genes: A0A0A8L705_9SACH and A0A0A8L4J6_9SACH and A0A0A8LBC2_9SACH

281. succinate-CoA ligase (ADP-forming) (No1)
   ADP [mitochondrion] + phosphate [mitochondrion] + succinyl-CoA [mitochondrion] + 1.382e-06 prot_A0A0A8L7Q7 [cytoplasm] + 1.382e-06 prot_A0A0A8LAN3 [cytoplasm] → ATP [mitochondrion] + CoA [mitochondrion] + succinate [mitochondrion]
   Genes: A0A0A8LAN3_9SACH and A0A0A8L7Q7_9SACH

282. succinate dehydrogenase (ubiquinone-6) (No1)
   succinate [mitochondrion] + ubiquinone-6 [mitochondrion] + 1.6633e-06 prot_A0A0A8L3X2 [cytoplasm] + 1.6633e-06 prot_A0A0A8L559 [cytoplasm] + 1.6633e-06 prot_A0A0A8L5G6 [cytoplasm] + 1.6633e-06 prot_A0A0A8LCR6 [cytoplasm] → fumarate [mitochondrion] + ubiquinol-6 [mitochondrion]
   Genes: A0A0A8L559_9SACH and A0A0A8L3X2_9SACH and A0A0A8LCR6_9SACH and A0A0A8L5G6_9SACH

283. fumarase, EC 4.2.1.2
   fumarate + H2O → (S)-malate  (mitochondrion)
   Genes: A0A0A8L308_9SACH

284. fumarase (reversible), EC 4.2.1.2
   (S)-malate → fumarate + H2O  (mitochondrion)
   Genes: A0A0A8L308_9SACH

285. succinate dehydrogenase (ubiquinone-6) (reversible) (No1)
   fumarate [mitochondrion] + ubiquinol-6 [mitochondrion] + 4.6296e-06 prot_A0A0A8L3X2 [cytoplasm] + 4.6296e-06 prot_A0A0A8L559 [cytoplasm] + 4.6296e-06 prot_A0A0A8L5G6 [cytoplasm] + 4.6296e-06 prot_A0A0A8LCR6 [cytoplasm] → succinate [mitochondrion] + ubiquinone-6 [mitochondrion]
   Genes: A0A0A8L559_9SACH and A0A0A8L3X2_9SACH and A0A0A8LCR6_9SACH and A0A0A8L5G6_9SACH

286. malate dehydrogenase (No1)
   (S)-malate [mitochondrion] + NAD [mitochondrion] + 1.5432e-05 prot_A0A0A8LDR8 [cytoplasm] → H+ [mitochondrion] + NADH [mitochondrion] + oxaloacetate [mitochondrion]
   Genes: A0A0A8LDR8_9SACH

287. 2-methylcitrate synthase, EC 2.3.3.1
   H2O + oxaloacetate + propionyl-CoA → 2-methylcitrate + CoA + H+  (mitochondrion)
   Genes: A0A0A8L338_9SACH

288. aspartate transaminase (No1)
   L-glutamate [mitochondrion] + oxaloacetate [mitochondrion] + 4.8393e-07 prot_A0A0A8LCR1 [cytoplasm] → 2-oxoglutarate [mitochondrion] + L-aspartate [mitochondrion]
   Genes: A0A0A8LCR1_9SACH